Nucleotide Sugar Metabolism in Homo sapiens
Subsystem of Shen2019 (dwgoblue/SCOOTI), a genome-scale metabolic model of Homo sapiens. It holds 5 reactions and 2 genes.

- dTTP + D-Glucose 1-phosphate + H+ -> dTDPglucose + Diphosphate in the cytosol. glucose-1-phosphate thymidylyltransferase (EC 2.7.7.24), no gene assigned.
- dTDPglucose -> dTDP-4-dehydro-6-deoxy-D-glucose + H2O in the cytosol. dTDPglucose 4,6-dehydratase (EC 4.2.1.46), encoded by TGDS.
- dTDP-4-dehydro-6-deoxy-D-glucose -> dTDP-4-dehydro-6-deoxy-L-mannose in the cytosol. dTDP-4-dehydrorhamnose 3,5-epimerase (EC 5.1.3.13), no gene assigned.
- dTDP-4-dehydro-6-deoxy-L-mannose + H+ + Nicotinamide adenine dinucleotide phosphate - reduced -> dTDP-L-rhamnose + Nicotinamide adenine dinucleotide phosphate in the cytosol. dTDP-4-dehydrorhamnose reductase (EC 1.1.1.133), no gene assigned.
- H+ + UDP-D-glucuronate -> CO2 + UDP-D-xylose in the Golgi apparatus. UDP-D-glucuronate decarboxylase, Golgi apparatus (EC 4.1.1.35), encoded by UXS1.

Genes: TGDS, UXS1